A KEGG organism pathway
Organism: Streptomyces sp. CdTB01 (Prokaryotes > Bacteria > Actinomycetota > Streptomyces)
Projected from a reference pathway through KEGG orthologs, so not all of it need apply to this organism.

## Reaction sequence 1
1) alpha-D-Glucose => alpha-D-Glucose 6-phosphate. ATP + alpha-D-Glucose <=> ADP + alpha-D-Glucose 6-phosphate (R01786, EC 2.7.1.2). Catalysed by glucokinase: AS200_11190, AS200_25405, AS200_32260, AS200_38440. Alternatively: Polyphosphate + alpha-D-Glucose <=> Polyphosphate + alpha-D-Glucose 6-phosphate (R02189, EC 2.7.1.63). Catalysed by polyphosphate glucokinase: AS200_18530.
2) alpha-D-Glucose 6-phosphate <=> D-Fructose 6-phosphate (R13199, EC 5.3.1.9). Catalysed by glucose-6-phosphate isomerase: AS200_10050, AS200_33390.
3) D-Fructose 6-phosphate => D-Fructose 1,6-bisphosphate. ATP + D-Fructose 6-phosphate <=> ADP + D-Fructose 1,6-bisphosphate (R00756, EC 2.7.1.11). Catalysed by ATP-dependent phosphofructokinase / diphosphate-dependent phosphofructokinase: AS200_16360, AS200_32295, AS200_37640, AS200_41315.
4) D-Fructose 1,6-bisphosphate <=> Glycerone phosphate + D-Glyceraldehyde 3-phosphate (R01068, EC 4.1.2.13). Catalysed by fructose-bisphosphate aldolase, class II: AS200_22510, AS200_39130; fructose-bisphosphate aldolase, class I: AS200_41310.
5) Glycerone phosphate <=> D-Glyceraldehyde 3-phosphate. D-Glyceraldehyde 3-phosphate <=> Glycerone phosphate (R01015, EC 5.3.1.1). Catalysed by triosephosphate isomerase (TIM): AS200_33370.
6) D-Glyceraldehyde 3-phosphate <=> 3-Phospho-D-glyceroyl phosphate. D-Glyceraldehyde 3-phosphate + Orthophosphate + NAD+ <=> 3-Phospho-D-glyceroyl phosphate + NADH + H+ (R01061, EC 1.2.1.12). Catalysed by glyceraldehyde 3-phosphate dehydrogenase (phosphorylating): AS200_05395, AS200_33360, AS200_39330, AS200_39770.
7) 3-Phospho-D-glyceroyl phosphate <=> 3-Phospho-D-glycerate. ATP + 3-Phospho-D-glycerate <=> ADP + 3-Phospho-D-glyceroyl phosphate (R01512, EC 2.7.2.3). Catalysed by phosphoglycerate kinase: pgk (AS200_33365).
8) 3-Phospho-D-glycerate <=> 2-Phospho-D-glycerate. 2-Phospho-D-glycerate <=> 3-Phospho-D-glycerate (R01518, EC 5.4.2.11). Catalysed by 2,3-bisphosphoglycerate-dependent phosphoglycerate mutase: AS200_24990.
9) 2-Phospho-D-glycerate <=> Phosphoenolpyruvate. 2-Phospho-D-glycerate <=> Phosphoenolpyruvate + H2O (R00658, EC 4.2.1.11). Catalysed by enolase 1/2/3: eno (AS200_26900).
10) Phosphoenolpyruvate => Pyruvate. ATP + Pyruvate <=> ADP + Phosphoenolpyruvate (R00200, EC 2.7.1.40). Catalysed by pyruvate kinase: AS200_16375, AS200_32935.

## Reaction sequence 2
1) Oxaloacetate => Phosphoenolpyruvate. GTP + Oxaloacetate <=> GDP + Phosphoenolpyruvate + CO2 (R00431, EC 4.1.1.32). Catalysed by phosphoenolpyruvate carboxykinase (GTP): AS200_18835. Alternatively: ITP + Oxaloacetate <=> IDP + Phosphoenolpyruvate + CO2 (R00726, EC 4.1.1.32). Catalysed by phosphoenolpyruvate carboxykinase (GTP): AS200_18835.
2) Phosphoenolpyruvate <=> 2-Phospho-D-glycerate. Reaction R00658 (eno), as in step 9 of reaction sequence 1.
3) 2-Phospho-D-glycerate <=> 3-Phospho-D-glycerate. Reaction R01518 (AS200_24990), as in step 8 of reaction sequence 1.
4) 3-Phospho-D-glycerate <=> 3-Phospho-D-glyceroyl phosphate. Reaction R01512 (pgk), as in step 7 of reaction sequence 1.
5) 3-Phospho-D-glyceroyl phosphate <=> D-Glyceraldehyde 3-phosphate. Reaction R01061 (AS200_05395, AS200_33360, AS200_39330, AS200_39770), as in step 6 of reaction sequence 1.
6) D-Glyceraldehyde 3-phosphate <=> Glycerone phosphate. Reaction R01015 (AS200_33370), as in step 5 of reaction sequence 1.
7) Glycerone phosphate + D-Glyceraldehyde 3-phosphate <=> D-Fructose 1,6-bisphosphate. Reaction R01068 (AS200_22510, AS200_39130, AS200_41310), as in step 4 of reaction sequence 1.
8) D-Fructose 1,6-bisphosphate => D-Fructose 6-phosphate. D-Fructose 1,6-bisphosphate + H2O <=> D-Fructose 6-phosphate + Orthophosphate (R00762, EC 3.1.3.11). Catalysed by fructose-1,6-bisphosphatase II: AS200_18565.

## Reaction sequence 3
1) Pyruvate + Thiamin diphosphate => 2-(alpha-Hydroxyethyl)thiamine diphosphate. Pyruvate + Thiamin diphosphate <=> 2-(alpha-Hydroxyethyl)thiamine diphosphate + CO2 (R00014, EC 1.2.4.1). Catalysed by pyruvate dehydrogenase E1 component subunit alpha: AS200_39900; pyruvate dehydrogenase E1 component subunit beta: AS200_39905; pyruvate dehydrogenase E1 component: AS200_30725, AS200_31955.
2) 2-(alpha-Hydroxyethyl)thiamine diphosphate + Enzyme N6-(lipoyl)lysine <=> [Dihydrolipoyllysine-residue acetyltransferase] S-acetyldihydrolipoyllysine + Thiamin diphosphate (R03270, EC 1.2.4.1). Catalysed by pyruvate dehydrogenase E1 component subunit alpha: AS200_39900; pyruvate dehydrogenase E1 component subunit beta: AS200_39905; pyruvate dehydrogenase E1 component: AS200_30725, AS200_31955.
3) [Dihydrolipoyllysine-residue acetyltransferase] S-acetyldihydrolipoyllysine <=> Acetyl-CoA + Enzyme N6-(dihydrolipoyl)lysine. Acetyl-CoA + Enzyme N6-(dihydrolipoyl)lysine <=> CoA + [Dihydrolipoyllysine-residue acetyltransferase] S-acetyldihydrolipoyllysine (R02569, EC 2.3.1.12). Catalysed by pyruvate dehydrogenase E2 component (dihydrolipoyllysine-residue acetyltransferase): AS200_31965, AS200_39910.
* Alternative to steps 1-3: Pyruvate => Acetyl-CoA. Pyruvate + CoA + NAD+ <=> Acetyl-CoA + CO2 + NADH + H+ (R00209, EC 1.2.1.104). Catalysed by pyruvate dehydrogenase E1 component subunit alpha: AS200_39900; pyruvate dehydrogenase E1 component subunit beta: AS200_39905; pyruvate dehydrogenase E1 component: AS200_30725, AS200_31955; dihydrolipoyl dehydrogenase: AS200_31970; pyruvate dehydrogenase E2 component (dihydrolipoyllysine-residue acetyltransferase): AS200_31965, AS200_39910. Alternatively: 2 Reduced ferredoxin + Acetyl-CoA + CO2 + 2 H+ <=> 2 Oxidized ferredoxin + Pyruvate + CoA (R01196, EC 1.2.7.1, 1.2.7.11). Catalysed by pyruvate ferredoxin oxidoreductase alpha subunit: porA (AS200_39855); pyruvate ferredoxin oxidoreductase beta subunit: AS200_39850; pyruvate ferredoxin oxidoreductase gamma subunit: AS200_39860; 2-oxoglutarate/2-oxoacid ferredoxin oxidoreductase subunit alpha: AS200_14340, AS200_20770; 2-oxoglutarate/2-oxoacid ferredoxin oxidoreductase subunit beta: AS200_14335, AS200_20775.
4) Enzyme N6-(dihydrolipoyl)lysine <=> Enzyme N6-(lipoyl)lysine. Enzyme N6-(dihydrolipoyl)lysine + NAD+ <=> Enzyme N6-(lipoyl)lysine + NADH + H+ (R07618, EC 1.8.1.4). Catalysed by dihydrolipoyl dehydrogenase: AS200_31970.

## Further reactions
* alpha-D-Glucose <=> beta-D-Glucose (R01602, EC 5.1.3.3). Catalysed by aldose 1-epimerase: AS200_22520, AS200_30535, AS200_30635.
* beta-D-Glucose => beta-D-Glucose 6-phosphate. ATP + beta-D-Glucose <=> ADP + beta-D-Glucose 6-phosphate (R01600, EC 2.7.1.2). Catalysed by glucokinase: AS200_11190, AS200_25405, AS200_32260, AS200_38440.
* beta-D-Glucose => beta-D-Glucose 6-phosphate. Polyphosphate + beta-D-Glucose <=> Polyphosphate + beta-D-Glucose 6-phosphate (R02187, EC 2.7.1.63). Catalysed by polyphosphate glucokinase: AS200_18530.
* alpha-D-Glucose 6-phosphate <=> beta-D-Glucose 6-phosphate (R02739, EC 5.3.1.9). Catalysed by glucose-6-phosphate isomerase: AS200_10050, AS200_33390.
* alpha-D-Glucose 6-phosphate <=> beta-D-Fructose 6-phosphate (R02740, EC 5.3.1.9). Catalysed by glucose-6-phosphate isomerase: AS200_10050, AS200_33390.
* D-Fructose 6-phosphate <=> D-Fructose 1,6-bisphosphate. Diphosphate + D-Fructose 6-phosphate <=> Orthophosphate + D-Fructose 1,6-bisphosphate (R00764, EC 2.7.1.90). Catalysed by ATP-dependent phosphofructokinase / diphosphate-dependent phosphofructokinase: AS200_16360, AS200_32295, AS200_37640, AS200_41315.
* Pyruvate <=> Phosphoenolpyruvate. ATP + Pyruvate + Orthophosphate <=> AMP + Phosphoenolpyruvate + Diphosphate (R00206, EC 2.7.9.1). Catalysed by pyruvate, orthophosphate dikinase: AS200_30115, AS200_40215.
* Acetyl-CoA => Acetate. ATP + Acetate + CoA <=> ADP + Acetyl-CoA + Orthophosphate (R00229, EC 6.2.1.13). Catalysed by acetate---CoA ligase (ADP-forming): AS200_25940.
* Acetate => Acetyl-CoA. ATP + Acetate + CoA <=> AMP + Diphosphate + Acetyl-CoA (R00235, EC 6.2.1.1). Catalysed by acetyl-CoA synthetase: AS200_11415, AS200_22180, AS200_38600, AS200_39895.
* Acetaldehyde <=> Acetate. Acetaldehyde + NAD+ + H2O <=> Acetate + NADH + H+ (R00710, EC 1.2.1.3). Catalysed by aldehyde dehydrogenase (NAD+): AS200_06885, AS200_19180, AS200_21860, AS200_31055, AS200_34860, AS200_40570.
* Acetaldehyde <=> Acetate. Acetaldehyde + NADP+ + H2O <=> Acetate + NADPH + H+ (R00711, EC 1.2.1.-). Catalysed by aldehyde dehydrogenase: AS200_37810, AS200_39815.
* Ethanol <=> Acetaldehyde. Ethanol + NADP+ <=> Acetaldehyde + NADPH + H+ (R00746, EC 1.1.1.2). Catalysed by alcohol dehydrogenase (NADP+): AS200_19035.
* Ethanol <=> Acetaldehyde. Ethanol + NAD+ <=> Acetaldehyde + NADH + H+ (R00754, EC 1.1.1.1). Catalysed by S-(hydroxymethyl)glutathione dehydrogenase / alcohol dehydrogenase: AS200_31190, AS200_34865; alcohol dehydrogenase, propanol-preferring: AS200_28700, AS200_39825, AS200_40095, AS200_40750.
* D-Glucose 1-phosphate <=> alpha-D-Glucose 6-phosphate (R00959, EC 5.4.2.2). Catalysed by phosphoglucomutase: AS200_05520.
* D-Glucose => alpha-D-Glucose 6-phosphate. Protein N(pi)-phospho-L-histidine + D-Glucose <=> Protein histidine + alpha-D-Glucose 6-phosphate (R02738, EC 2.7.1.199). Catalysed by sugar PTS system EIIA component: AS200_36745.
* Salicin => Salicin 6-phosphate. Protein N(pi)-phospho-L-histidine + Salicin <=> Protein histidine + Salicin 6-phosphate (R04394, EC 2.7.1.-). Catalysed by sugar PTS system EIIA component: AS200_36745.
* Salicin 6-phosphate => beta-D-Glucose 6-phosphate. Salicin 6-phosphate + H2O <=> Salicyl alcohol + beta-D-Glucose 6-phosphate (R05134, EC 3.2.1.86). Catalysed by 6-phospho-beta-glucosidase: AS200_09910, AS200_29015.
* Arbutin => Arbutin 6-phosphate. Protein N(pi)-phospho-L-histidine + Arbutin <=> Protein histidine + Arbutin 6-phosphate (R05132, EC 2.7.1.-). Catalysed by sugar PTS system EIIA component: AS200_36745.
* Arbutin 6-phosphate => beta-D-Glucose 6-phosphate. Arbutin 6-phosphate + H2O <=> Hydroquinone + beta-D-Glucose 6-phosphate (R05133, EC 3.2.1.86). Catalysed by 6-phospho-beta-glucosidase: AS200_09910, AS200_29015.

This pathway is Glycolysis / Gluconeogenesis - Streptomyces sp. CdTB01.
KEGG pathway scx00010
Class: Metabolism > Carbohydrate metabolism

## Modules complete in this genome
* Glycolysis, core module involving three-carbon compounds (M00002)
* Gluconeogenesis, oxaloacetate => fructose-6P (M00003)
* Glycolysis (Embden-Meyerhof pathway), glucose => pyruvate (M00001)
* Pyruvate oxidation, pyruvate => acetyl-CoA (M00307)
